1496.5035.PATRIC.KEGGprot.bhi (csbl/cdifficile_diet_interactions): Pentose and glucuronate interconversions
Organism: an organism or community that the file does not name
8 reactions and 17 genes.
The model file names no subsystems; reactions are grouped by the subsystem or pathway that their identifiers have in BiGG, VMH, KEGG or MetaCyc, so a group may be only a fragment of its pathway.
The model names genes by KEGG entries, such as cdf:CD630_34880. These are probably homologs, not this organism's own genes.

- UTP + Glucose-1-phosphate <-> PPi + UDP-glucose in the cytosol. GALU (EC 2.7.7.9), encoded by cdf:CD630_34880 or cdc:CD196_2556.
- Xylitol + NAD <-> D-Lyxulose + NADH + H+ in the cytosol. 2,3-cis-polyol(DPN) dehydrogenase (C3-5) (EC 1.1.1.9), encoded by cdc:CD196_2134 or cdc:CD196_0447 or cdc:CD196_2166 or cdc:CD196_2167.
- ATP + D-Lyxulose <-> ADP + H+ + D-Xylulose5-phosphate in the cytosol. Xylulokinase (EC 2.7.1.17), encoded by cdc:CD196_2852.
- L-ribulose-5-phosphate <-> D-Xylulose5-phosphate in the cytosol. L-ribulose-5-phosphate 4-epimerase (EC 5.1.3.4), encoded by cdc:CD196_0046 or cdc:CD196_2133.
- alpha-D-Xylose <-> D-Lyxulose in the cytosol. D-xylose aldose-ketose-isomerase (EC 5.3.1.5), encoded by cdc:CD196_2851.
- 2-Dehydro-3-deoxy-D-xylonate <-> Glycolaldehyde + Pyruvate in the cytosol. 2-Dehydro-3-Deoxy-D-Pentonate Glycolaldehyde-Lyase (Pyruvate-Forming) (EC 4.1.2.28), encoded by cdc:CD196_2789 or lrs:PX52LOC_00995.
- D-Altronate -> 2-keto-3-deoxygluconate + H2O in the cytosol. D-Altronate Hydro-Lyase (2-Dehydro-3-Deoxy-D-Gluconate-Forming) (EC 4.2.1.7), encoded by cdc:CD196_2792 or cdf:CD630_30020 or cdc:CD196_2721 or cdf:CD630_28710.
- 2,5-Dioxopentanoate + H2O + NADP <-> NADPH + 2-Oxoglutarate + 2 H+ in the cytosol. 2,5-dioxopentanoate:NADP+ 5-oxidoreductase (EC 1.2.1.26, 1.2.1.3), encoded by cdc:CD196_2070.